Path2Models BMID000000141022: Peptidoglycan biosynthesis
Organism: Oenococcus oeni (strain ATCC BAA-331 / PSU-1)
16 reactions and 25 genes.
The model assigns no subsystems; reactions are grouped by the KEGG pathway of their KEGG reaction, so a group may be only a fragment of its pathway. Arrows are two-way because the pipeline did not curate directions.

reaction | equation | compartment | EC | gene rule | PMID
UDP-N-acetylmuramoyl-L-alanyl-D-glutamyl-meso-2,6-diaminoheptanedioate:D-alanyl-D-alanine ligase(ADP-forming) | H(+) + UDP-N-acetylmuramoyl-L-alanyl-D-glutamyl-6-carboxy-L-lysyl-D-alanyl-D-alanine + ADP + phosphate ⇌ UDP-N-acetylmuramoyl-L-alanyl-D-gamma-glutamyl-meso-2,6-diaminoheptanedioate(4-) + ATP + D-alanyl-D-alanine | intracellular | 6.3.2.10, 6.3.2.15 | OEOE_1644 or MetaCyc_GHNL_1644_MONOMER | -
D-alanine:D-alanine ligase (ADP-forming) | H(+) + D-alanyl-D-alanine + ADP + phosphate ⇌ 2 D-alanine zwitterion + ATP | intracellular | 6.3.2.4 | OEOE_0672 or MetaCyc_GHNL_672_MONOMER | -
UDP-N-acetylmuramoyl-L-alanyl-D-glutamyl-L-lysine:alanyl-D-alanine ligase (ADP-forming) | H(+) + ADP + UDP-N-acetyl-alpha-D-muramoyl-L-alanyl-gamma-D-glutamyl-L-lysyl-D-alanyl-D-alanine + phosphate ⇌ ATP + D-alanyl-D-alanine + UDP-N-acetylmuramoyl-L-alanyl-D-gamma-glutamyl-L-lysine(3-) | intracellular | 6.3.2.10 | OEOE_1644 | -
UDP-N-acetylmuramoyl-L-alanyl-D-glutamate:L-lysine gamma-ligase (ADP-forming) | H(+) + ADP + UDP-N-acetylmuramoyl-L-alanyl-D-gamma-glutamyl-L-lysine(3-) + phosphate ⇌ ATP + L-lysinium(1+) + UDP-N-acetylmuramoyl-L-alanyl-D-glutamate(4-) | intracellular | 6.3.2.7 | MetaCyc_GHNL_897_MONOMER | -
UDP-N-acetylmuramoyl-L-alanyl-D-glutamate:(L)-meso-2,6-diaminoheptanedioate gamma-ligase (ADP-forming) | H(+) + UDP-N-acetylmuramoyl-L-alanyl-D-gamma-glutamyl-meso-2,6-diaminoheptanedioate(4-) + ADP + phosphate ⇌ ATP + meso-2,6-diaminopimelic acid dizwitterion + UDP-N-acetylmuramoyl-L-alanyl-D-glutamate(4-) | intracellular | 6.3.2.13 | OEOE_0897 or OEOE_1599 or MetaCyc_GHNL_897_MONOMER or MetaCyc_GHNL_1599_MONOMER | -
UDP-N-acetylmuramoyl-L-alanine:D-glutamate ligase(ADP-forming) | H(+) + ADP + phosphate + UDP-N-acetylmuramoyl-L-alanyl-D-glutamate(4-) ⇌ UDP-N-acetylmuramoyl-L-alaninate(3-) + ATP + D-glutamate | intracellular | 6.3.2.9 | OEOE_1147 or MetaCyc_GHNL_1147_MONOMER | -
UDP-N-acetylmuramate:L-alanine ligase (ADP-forming) | H(+) + UDP-N-acetylmuramoyl-L-alaninate(3-) + ADP + phosphate ⇌ ATP + L-alanine zwitterion + UDP-N-acetyl-alpha-D-muramate | intracellular | 6.3.2.8 | OEOE_1269 or MetaCyc_GHNL_1269_MONOMER | -
UDP-N-acetylmuramate:NADP+ oxidoreductase | H(+) + NADH(2-) + UDP-N-acetyl-3-O-(1-carboxylatovinyl)-alpha-D-glucosamine ⇌ UDP-N-acetyl-alpha-D-muramate + NAD(+) | intracellular | 1.1.1.158 | OEOE_1658 | -
UDP-N-acetylmuramate:NADP+ oxidoreductase | H(+) + UDP-N-acetyl-3-O-(1-carboxylatovinyl)-alpha-D-glucosamine + NADPH ⇌ NADP(+) + UDP-N-acetyl-alpha-D-muramate | intracellular | 1.1.1.158 | OEOE_1658 or MetaCyc_GHNL_1658_MONOMER | -
undecaprenyl-diphosphate phosphohydrolase | H2O + Undecaprenyl diphosphate ⇌ H(+) + ditrans,octacis-undecaprenyl phosphate + phosphate | intracellular | 3.6.1.27 | OEOE_0848 or OEOE_1821 or MetaCyc_GHNL_848_MONOMER or MetaCyc_GHNL_1821_MONOMER | -
UDPMurAc(oyl-L-Ala-D-gamma-Glu-L-Lys-D-Ala-D-Ala):undecaprenyl-phosphate phospho-N-acetylmuramoyl-pentapeptide-transferase | undecaprenyldiphosphonato-N-acetylmuramoyl-L-alanyl-D-gamma-glutamyl-L-lysyl-D-alanyl-D-alanine + UMP(2-) ⇌ UDP-N-acetyl-alpha-D-muramoyl-L-alanyl-gamma-D-glutamyl-L-lysyl-D-alanyl-D-alanine + ditrans,octacis-undecaprenyl phosphate | intracellular | 2.7.8.13 | OEOE_1148 | -
UDP-N-acetylmuramoyl-L-alanyl-gamma-D-glutamyl-meso-2,6-diaminopimeloyl-D-alanyl-D-alanine:undecaprenyl-phosphate phospho-N-acetylmuramoyl-pentapeptide-transferase | UDP-N-acetylmuramoyl-L-alanyl-D-glutamyl-6-carboxy-L-lysyl-D-alanyl-D-alanine + ditrans,octacis-undecaprenyl phosphate ⇌ N-acetylmuramoyl-L-alanyl-D-glutamyl-meso-2,6-diaminopimelyl-D-alanyl-D-alanine-diphosphoundecaprenol + UMP(2-) | intracellular | 2.7.8.13 | OEOE_1148 or MetaCyc_GHNL_1148_MONOMER | -
UDP-N-acetyl-D-glucosamine:undecaprenyl-diphospho-N-acetylmuramoyl-L-alanyl-gamma-D-glutamyl-meso-2,6-diaminopimeloyl-D-alanyl-D-alanine 4-beta-N-acetylglucosaminlytransferase | H(+) + N-acetylmuramoyl-L-alanyl-D-glutamyl-meso-2,6-diaminopimelyl-D-alanyl-D-alanine-diphosphoundecaprenyl-N-acetylglucosamine + UDP ⇌ N-acetylmuramoyl-L-alanyl-D-glutamyl-meso-2,6-diaminopimelyl-D-alanyl-D-alanine-diphosphoundecaprenol + UDP-N-acetyl-alpha-D-glucosamine(2-) | intracellular | 2.4.1.227 | OEOE_1146 or MetaCyc_GHNL_1146_MONOMER | -
Phosphoenolpyruvate:UDP-N-acetyl-D-glucosamine 1-carboxyvinyl-transferase | UDP-N-acetyl-alpha-D-glucosamine(2-) + phosphoenolpyruvate ⇌ UDP-N-acetyl-3-O-(1-carboxylatovinyl)-alpha-D-glucosamine + phosphate | intracellular | 2.5.1.7 | OEOE_1785 or MetaCyc_GHNL_1785_MONOMER | -
UDP-N-acetyl-D-glucosamine:N-acetyl-alpha-D-muramyl(oyl-L-Ala-gamma-D-Glu-L-Lys-D-Ala-D-Ala)-diphosphoundecaprenol 4-beta-N-acetylglucosaminlytransferase | H(+) + undecaprenyldiphosphonato-N-acetyl-(N-acetylglucosaminyl)muramoyl-L-alanyl-gamma-D-glutamyl-L-lysyl-D-alanyl-D-alanine + UDP ⇌ undecaprenyldiphosphonato-N-acetylmuramoyl-L-alanyl-D-gamma-glutamyl-L-lysyl-D-alanyl-D-alanine + UDP-N-acetyl-alpha-D-glucosamine(2-) | intracellular | 2.4.1.227 | OEOE_1146 or MetaCyc_GHNL_1146_MONOMER | -
L-alanyl-tRNA:undecaprenyl-diphospho-N-acetylmuramoyl-(N-acetylglucosamine)-L-alanyl-gamma-D-glutamyl-L-lysyl-(L-alanyl)-D-alanyl-D-alanine alanyltransferase | Undecaprenyl-diphospho-N-acetylmuramoyl-(N-acetylglucosamine)-L-alanyl-gamma-D-glutamyl-L-lysyl-(L-alanyl-L-alanyl)-D-alanyl-D-alanine + tRNA(Ala) ⇌ Undecaprenyl-diphospho-N-acetylmuramoyl-(N-acetylglucosamine)-L-alanyl-gamma-D-glutamyl-L-lysyl-(L-alanyl)-D-alanyl-D-alanine + Ala-tRNA(Ala) | intracellular | 2.3.2.- | OEOE_1442 | -